AGORA2 Streptococcus agalactiae GB00174: Transport, extracellular (part 2 of 3)
Organism: Streptococcus agalactiae GB00174
467 reactions and 131 genes.

- Diclofenac Acyl Glucuronide [extracellular space] -> Diclofenac Acyl Glucuronide [cytosol]. transport of D-Glucuronate Diclofenac Acyl Glucuronide, encoded by 1154904.3.1505_58.peg.
- Diclofenac [cytosol] -> Diclofenac [extracellular space]. beta-glucuronidase reaction product export Diclofenac, no gene assigned.
- Di-N-Desethylamiodarone Glucuronide Conjugate (DDEA_Glc) [extracellular space] -> Di-N-Desethylamiodarone Glucuronide Conjugate (DDEA_Glc) [cytosol]. transport of D-Glucuronate Di-N-Desethylamiodarone Glucuronide Conjugate (DDEA_Glc), encoded by 1154904.3.1505_58.peg.
- Di-N-Desethylamiodarone (DDEA) [cytosol] -> Di-N-Desethylamiodarone (DDEA) [extracellular space]. beta-glucuronidase reaction product export Di-N-Desethylamiodarone (DDEA), no gene assigned.
- Desmethylastemozole Glucuronide [extracellular space] -> Desmethylastemozole Glucuronide [cytosol]. transport of D-Glucuronate Desmethylastemozole Glucuronide, encoded by 1154904.3.1505_58.peg.
- Desmethylastemizole [cytosol] -> Desmethylastemizole [extracellular space]. beta-glucuronidase reaction product export Desmethylastemizole, no gene assigned.
- ATP [cytosol] + Gemcitabine [extracellular space] + Water [cytosol] -> ADP [cytosol] + Gemcitabine [cytosol] + proton [cytosol] + hydrogenphosphate [cytosol]. Gemcitabine (2,2-difluorodeoxycytidine) Purine nucleoside ABC transporter, encoded by 1154904.3.1820_23.peg or 1154904.3.1826_22.peg or 1154904.3.1827_23.peg or 1154904.3.1828_24.peg or 1154904.3.1829_25.peg.
- 2,2-Difluorodeoxyuridine [cytosol] -> 2,2-Difluorodeoxyuridine [extracellular space]. 2,2-Difluorodeoxyuridine export, encoded by 1154904.3.1820_23.peg or 1154904.3.1826_22.peg or 1154904.3.1827_23.peg or 1154904.3.1828_24.peg or 1154904.3.1829_25.peg.
- Digoxin 16-Glucuronide [extracellular space] -> Digoxin 16-Glucuronide [cytosol]. transport of D-Glucuronate Digoxin 16-Glucuronide, encoded by 1154904.3.1505_58.peg.
- Digoxin [cytosol] -> Digoxin [extracellular space]. beta-glucuronidase reaction product export Digoxin, no gene assigned.
- Deleobuvir Glucuronide [extracellular space] -> Deleobuvir Glucuronide [cytosol]. transport of D-Glucuronate Deleobuvir Glucuronide, encoded by 1154904.3.1505_58.peg.
- Deleobuvir [cytosol] -> Deleobuvir [extracellular space]. beta-glucuronidase reaction product export Deleobuvir, no gene assigned.
- 5-O-Desmethyl Donepezil [cytosol] -> 5-O-Desmethyl Donepezil [extracellular space]. beta-glucuronidase reaction product export 5-O-Desmethyl Donepezil, no gene assigned.
- 6-O-Desmethyldonepezil [cytosol] -> 6-O-Desmethyldonepezil [extracellular space]. beta-glucuronidase reaction product export 6-O-Desmethyldonepezil, no gene assigned.
- Donepezil Metabolite M11 [extracellular space] -> Donepezil Metabolite M11 [cytosol]. transport of D-Glucuronate Donepezil Metabolite M11, encoded by 1154904.3.1505_58.peg.
- Donepezil Metabolite M12 [extracellular space] -> Donepezil Metabolite M12 [cytosol]. transport of D-Glucuronate Donepezil Metabolite M12, encoded by 1154904.3.1505_58.peg.
- Donepezil Metabolite M13 [extracellular space] -> Donepezil Metabolite M13 [cytosol]. transport of D-Glucuronate Donepezil Metabolite M13, encoded by 1154904.3.1505_58.peg.
- Donepezil Metabolite M14 [extracellular space] -> Donepezil Metabolite M14 [cytosol]. transport of D-Glucuronate Donepezil Metabolite M14, encoded by 1154904.3.1505_58.peg.
- Donepezil Metabolite M9 [cytosol] -> Donepezil Metabolite M9 [extracellular space]. beta-glucuronidase reaction product export Donepezil Metabolite M9, no gene assigned.
- Etravarine Dihydroxylated Glucuronide [extracellular space] -> Etravarine Dihydroxylated Glucuronide [cytosol]. transport of D-Glucuronate Etravarine Dihydroxylated Glucuronide, encoded by 1154904.3.1505_58.peg.
- Etravarine Dihydroxylated (M4, M5, M6) [cytosol] -> Etravarine Dihydroxylated (M4, M5, M6) [extracellular space]. beta-glucuronidase reaction product export Etravarine Dihydroxylated (M4  M5  M6), no gene assigned.
- Dihydroxyvoriconazole Glucuronide [extracellular space] -> Dihydroxyvoriconazole Glucuronide [cytosol]. transport of D-Glucuronate Dihydroxyvoriconazole Glucuronide, encoded by 1154904.3.1505_58.peg.
- Dihydroxyvoriconazole [cytosol] -> Dihydroxyvoriconazole [extracellular space]. beta-glucuronidase reaction product export Dihydroxyvoriconazole, no gene assigned.
- ATP [cytosol] + 2-deoxy-D-ribose [extracellular space] + Water [cytosol] -> ADP [cytosol] + 2-deoxy-D-ribose [cytosol] + proton [cytosol] + hydrogenphosphate [cytosol]. Deoxyribose transport via ABC system, encoded by SAG0313_RS116320 and SAG0313_RS116325 and SAG0313_RS116335 and SAG0313_RS116330. MetaNetX MNXR53371.
- Dextrorphan O-Glucuronide [extracellular space] -> Dextrorphan O-Glucuronide [cytosol]. transport of D-Glucuronate Dextrorphan O-Glucuronide, encoded by 1154904.3.1505_58.peg.
- Dextrorphan [cytosol] -> Dextrorphan [extracellular space]. beta-glucuronidase reaction product export Dextrorphan, no gene assigned.
- proton [extracellular space] + D-lactate [extracellular space] <-> proton [cytosol] + D-lactate [cytosol]. D-Lactate Transport via Proton Symport, no gene assigned. MetaNetX MNXR97838.
- Efavirenz Glucuronide [extracellular space] -> Efavirenz Glucuronide [cytosol]. transport of D-Glucuronate Efavirenz Glucuronide, encoded by 1154904.3.1505_58.peg.
- Efavirenz [cytosol] -> Efavirenz [extracellular space]. beta-glucuronidase reaction product export Efavirenz, no gene assigned.
- Eltrombopag Glucuronide (M2) [extracellular space] -> Eltrombopag Glucuronide (M2) [cytosol]. transport of D-Glucuronate Eltrombopag Glucuronide (M2), encoded by 1154904.3.1505_58.peg.
- Eltrombopag M3 (Glucuronide Conjugate) [extracellular space] -> Eltrombopag M3 (Glucuronide Conjugate) [cytosol]. transport of D-Glucuronate Eltrombopag M3 (Glucuronide Conjugate), encoded by 1154904.3.1505_58.peg.
- Eltrombopag M4 (Glucuronide Conjugate) [extracellular space] -> Eltrombopag M4 (Glucuronide Conjugate) [cytosol]. transport of D-Glucuronate Eltrombopag M4 (Glucuronide Conjugate), encoded by 1154904.3.1505_58.peg.
- Eltrombopag [cytosol] -> Eltrombopag [extracellular space]. beta-glucuronidase reaction product export Eltrombopag, no gene assigned.
- Estradiol c [cytosol] -> Estradiol c [extracellular space]. beta-glucuronidase reaction product export estradiol, no gene assigned.
- 17beta-estradiol 3-glucosiduronic acid [extracellular space] -> 17beta-estradiol 3-glucosiduronic acid [cytosol]. Transport of estradiol-17-glucuronide, encoded by 1154904.3.1505_58.peg.
- Estriol c [cytosol] -> Estriol c [extracellular space]. beta-glucuronidase reaction product export estriol, no gene assigned.
- Estrone cytosol [cytosol] -> Estrone cytosol [extracellular space]. beta-glucuronidase reaction product export estrone, no gene assigned.
- estrone 3-glucosiduronic acid [extracellular space] -> estrone 3-glucosiduronic acid [cytosol]. Transport of Estrone-3-glucuronide, encoded by 1154904.3.1505_58.peg.
- Ethanol [extracellular space] + proton [extracellular space] <-> Ethanol [cytosol] + proton [cytosol]. ethanol reversible transport via proton symport, no gene assigned.
- Ezetimibe Glucuronide [extracellular space] -> Ezetimibe Glucuronide [cytosol]. transport of D-Glucuronate Ezetimibe Glucuronide, encoded by 1154904.3.1505_58.peg.
- Ezetimibe [cytosol] -> Ezetimibe [extracellular space]. beta-glucuronidase reaction product export Ezetimibe, no gene assigned.
- ATP [cytosol] + Fe2+ [extracellular space] + Water [cytosol] -> ADP [cytosol] + Fe2+ [cytosol] + proton [cytosol] + hydrogenphosphate [cytosol]. iron (II) transport via ABC system, no gene assigned. MetaNetX MNXR2211.
- ATP [cytosol] + Fe3+ [extracellular space] + Water [cytosol] -> ADP [cytosol] + Fe3+ [cytosol] + proton [cytosol] + hydrogenphosphate [cytosol]. iron (III) transport via ABC system (EC 3.6.3.30), no gene assigned. MetaNetX MNXR2227.
- ATP [cytosol] + Ferrichrome [extracellular space] + Water [cytosol] -> ADP [cytosol] + Ferrichrome [cytosol] + proton [cytosol] + hydrogenphosphate [cytosol]. Ferrichrome transport via ABC module, encoded by (SAG0313_RS117930 and unknown genes or ((SAG0313_RS114595 or SAG0313_RS117940) and unknown genes. MetaNetX MNXR2233.
- ATP [cytosol] + 2 Citrate [extracellular space] + Fe3+ [extracellular space] + Water [cytosol] -> ADP [cytosol] + 2 Citrate [cytosol] + Fe3+ [cytosol] + proton [cytosol] + hydrogenphosphate [cytosol]. iron (III) dicitrate transport via ABC system, encoded by SAG0313_RS117945. MetaNetX MNXR2236.
- ATP [cytosol] + Folate [cytosol] + Water [cytosol] -> ADP [cytosol] + Folate [extracellular space] + proton [cytosol] + hydrogenphosphate [cytosol]. Folate Transport by ABCa11, encoded by 1154904.3.349_26.peg.
- Formate [extracellular space] <-> Formate [cytosol]. formate transport via diffusion, no gene assigned.
- D-Fructose [extracellular space] + Phosphoenolpyruvate [cytosol] -> D-Fructose 1-phosphate [cytosol] + Pyruvate [cytosol]. D-fructose transport via PEP:Pyr PTS, encoded by SAG0313_RS114345 and unknown gene and SAG0313_RS114345 and SAG0313_RS114345 and SAG0313_RS112515. MetaNetX MNXR82881.
- fluvstatin-glucuronide [extracellular space] -> fluvstatin-glucuronide [cytosol]. transport of D-Glucuronate fluvstatin-glucuronide, encoded by 1154904.3.1505_58.peg.
- des-isopropyl-dihydro-fluvastatin-tetranor-glucuronide [extracellular space] -> des-isopropyl-dihydro-fluvastatin-tetranor-glucuronide [cytosol]. transport of D-Glucuronate des-isopropyl-dihydro-fluvastatin-tetranor-glucuronide, encoded by 1154904.3.1505_58.peg.
- des-isopropyl-dihydro-fluvastatin-tetranor [cytosol] -> des-isopropyl-dihydro-fluvastatin-tetranor [extracellular space]. beta-glucuronidase reaction product export des-isopropyl-dihydro-fluvastatin-tetranor, no gene assigned.
- fluvastatin [cytosol] -> fluvastatin [extracellular space]. beta-glucuronidase reaction product export fluvastatin, no gene assigned.
- galactitol [extracellular space] + Phosphoenolpyruvate [cytosol] -> Galactitol 1-phosphate [cytosol] + Pyruvate [cytosol]. Galactitol transport via PEP:Pyr PTS, encoded by unknown genes and SAG0313_RS111705 and SAG0313_RS112515. MetaNetX MNXR2532.
- ATP [cytosol] + D-Galactose [extracellular space] + Water [cytosol] -> ADP [cytosol] + D-Galactose [cytosol] + proton [cytosol] + hydrogenphosphate [cytosol]. D-galactose transport via ABC system (EC 3.6.3.17), no gene assigned. MetaNetX MNXR50923.
- D-Glucosamine [extracellular space] + Phosphoenolpyruvate [cytosol] -> D-Glucosamine 6-phosphate [cytosol] + Pyruvate [cytosol]. D-glucosamine transport via PEP:Pyr PTS, encoded by unknown gene and SAG0313_RS112515. MetaNetX MNXR2545.
- ATP [cytosol] + gamma-butyrobetaine [extracellular space] + Water [cytosol] -> ADP [cytosol] + gamma-butyrobetaine [cytosol] + proton [cytosol] + hydrogenphosphate [cytosol]. gbbtn[c] ABC transport, encoded by SAG0313_RS111745 and SAG0313_RS111745 and SAG0313_RS111740. MetaNetX MNXR93926.
- glucuronide-conjugate of 3-methoxy-acetaminophen [extracellular space] -> glucuronide-conjugate of 3-methoxy-acetaminophen [cytosol]. transport of D-Glucuronate glucuronide-conjugate of 3-methoxy-acetaminophen, encoded by 1154904.3.1505_58.peg.
- D-glucuronate [extracellular space] + proton [extracellular space] <-> D-glucuronate [cytosol] + proton [cytosol]. glucuronate transport in via proton symport, no gene assigned. MetaNetX MNXR2684.
- ATP [cytosol] + D-glucose [extracellular space] + Water [cytosol] -> ADP [cytosol] + D-glucose [cytosol] + proton [cytosol] + hydrogenphosphate [cytosol]. D-glucose transport via ABC system (EC 3.6.3.17), encoded by SAG0313_RS117345. MetaNetX MNXR93922.
- D-glucose [extracellular space] + Phosphoenolpyruvate [cytosol] -> D-Glucose 6-phosphate [cytosol] + Pyruvate [cytosol]. D-glucose transport via PEP:Pyr PTS, encoded by (unknown gene and SAG0313_RS112515 and unknown genes or (SAG0313_RS117510 and SAG0313_RS117510). MetaNetX MNXR93928.
- ATP [cytosol] + L-glutamine [extracellular space] + Water [cytosol] -> ADP [cytosol] + L-glutamine [cytosol] + proton [cytosol] + hydrogenphosphate [cytosol]. L-glutamine transport via ABC system (EC 3.6.3.21), encoded by 1154904.3.1236_24.peg. MetaNetX MNXR2704.
- Galantamine Glucuronide [extracellular space] -> Galantamine Glucuronide [cytosol]. transport of D-Glucuronate Galantamine Glucuronide, encoded by 1154904.3.1505_58.peg.
- Galantamine [cytosol] -> Galantamine [extracellular space]. beta-glucuronidase reaction product export Galantamine, no gene assigned.
- L-glutamate [extracellular space] + proton [extracellular space] <-> L-glutamate [cytosol] + proton [cytosol]. L-glutamate transport via proton symport, reversible, no gene assigned. MetaNetX MNXR31615.
- ATP [cytosol] + Glycyl-L-asparagine [extracellular space] + Water [cytosol] -> ADP [cytosol] + Glycyl-L-asparagine [cytosol] + proton [cytosol] + hydrogenphosphate [cytosol]. Glycyl-L-asparagine transport via ABC system, encoded by SAG0313_RS119170 or (SAG0313_RS0110835 or SAG0313_RS119160) or (SAG0313_RS115135 or SAG0313_RS119165) or (SAG0313_RS117790 or SAG0313_RS119150). MetaNetX MNXR66738.
- ATP [cytosol] + Glycyl-L-aspartate [extracellular space] + Water [cytosol] -> ADP [cytosol] + Glycyl-L-aspartate [cytosol] + proton [cytosol] + hydrogenphosphate [cytosol]. Glycyl-L-aspartate transport via ABC system, encoded by SAG0313_RS119170 or (SAG0313_RS119160 or SAG0313_RS0110835) or (SAG0313_RS119165 or SAG0313_RS115135) or (SAG0313_RS117790 or SAG0313_RS119150). MetaNetX MNXR66732.
- ATP [cytosol] + glycine betaine [extracellular space] + Water [cytosol] -> ADP [cytosol] + glycine betaine [cytosol] + proton [cytosol] + hydrogenphosphate [cytosol]. Glycine betaine transport via ABC system, encoded by (SAG0313_RS111745 and SAG0313_RS111745 and SAG0313_RS111740) or SAG0313_RS118955 or SAG0313_RS0110645 or SAG0313_RS111740. MetaNetX MNXR2744.
- glycine betaine [extracellular space] + proton [extracellular space] <-> glycine betaine [cytosol] + proton [cytosol]. Glycine betaine transport via proton symport, reversible, encoded by SAG0313_RS116845. MetaNetX MNXR2745.
- Glycerol 3-phosphate [extracellular space] + proton [extracellular space] -> Glycerol 3-phosphate [cytosol] + proton [cytosol]. glycerol-3-phosphate transport in via proton symport irreversible, encoded by SAG0313_RS114800 or WP_000914221.1.
- ATP [cytosol] + Gly-Cys [extracellular space] + Water [cytosol] -> ADP [cytosol] + Gly-Cys [cytosol] + proton [cytosol] + hydrogenphosphate [cytosol]. Gly-Cys ABC transporter, encoded by SAG0313_RS119170 or (SAG0313_RS0110835 or SAG0313_RS119160) or (SAG0313_RS119165 or SAG0313_RS115135) or (SAG0313_RS119150 or SAG0313_RS117790). MetaNetX MNXR29608.
- Glycerol [cytosol] <-> Glycerol [extracellular space]. Glycerol Transport via Channel, encoded by SAG0313_RS111410 or SAG0313_RS113060. MetaNetX MNXR100343.
- ATP [cytosol] + Glycyl-L-glutamine [extracellular space] + Water [cytosol] -> ADP [cytosol] + Glycyl-L-glutamine [cytosol] + proton [cytosol] + hydrogenphosphate [cytosol]. Glycyl-L-glutamine transport via ABC system, encoded by SAG0313_RS119170 or (SAG0313_RS119160 or SAG0313_RS0110835) or (SAG0313_RS115135 or SAG0313_RS119165) or (SAG0313_RS117790 or SAG0313_RS119150). MetaNetX MNXR66739.
- ATP [cytosol] + Glycyl-L-glutamate [extracellular space] + Water [cytosol] -> ADP [cytosol] + Glycyl-L-glutamate [cytosol] + proton [cytosol] + hydrogenphosphate [cytosol]. Glycyl-L-glutamate transport via ABC system, encoded by SAG0313_RS119170 or (SAG0313_RS0110835 or SAG0313_RS119160) or (SAG0313_RS119165 or SAG0313_RS115135) or (SAG0313_RS117790 or SAG0313_RS119150). MetaNetX MNXR66729.
- Glycylleucine [extracellular space] + proton [extracellular space] -> Glycylleucine [cytosol] + proton [cytosol]. Transport of Glycylleucine by the Apical Pept1 Amino Acid Transporters, encoded by SAG0313_RS119170 or (SAG0313_RS0110835 or SAG0313_RS119160) or (SAG0313_RS115135 or SAG0313_RS119165) or (SAG0313_RS119150 or SAG0313_RS117790). MetaNetX MNXR100350.
- ATP [cytosol] + Glycyl-L-methionine [extracellular space] + Water [cytosol] -> ADP [cytosol] + Glycyl-L-methionine [cytosol] + proton [cytosol] + hydrogenphosphate [cytosol]. Glycyl-L-methionine transport via ABC system, encoded by SAG0313_RS119170 or (SAG0313_RS0110835 or SAG0313_RS119160) or (SAG0313_RS115135 or SAG0313_RS119165) or (SAG0313_RS119150 or SAG0313_RS117790). MetaNetX MNXR66730.
- ATP [cytosol] + Glycylphenylalanine [extracellular space] + Water [cytosol] -> ADP [cytosol] + Glycylphenylalanine [cytosol] + proton [cytosol] + hydrogenphosphate [cytosol]. Glycyl-L-phenylalanine transport via ABC system, encoded by SAG0313_RS119170 or (SAG0313_RS0110835 or SAG0313_RS119160) or (SAG0313_RS115135 or SAG0313_RS119165) or (SAG0313_RS119150 or SAG0313_RS117790). MetaNetX MNXR29610.
- ATP [cytosol] + Glycylproline [extracellular space] + Water [cytosol] -> ADP [cytosol] + Glycylproline [cytosol] + proton [cytosol] + hydrogenphosphate [cytosol]. Glycyl-L-proline transport via ABC system, encoded by SAG0313_RS119170 or (SAG0313_RS119160 or SAG0313_RS0110835) or (SAG0313_RS115135 or SAG0313_RS119165) or (SAG0313_RS119150 or SAG0313_RS117790). MetaNetX MNXR27780.
- ATP [cytosol] + Glycyl-L-tyrosine [extracellular space] + Water [cytosol] -> ADP [cytosol] + Glycyl-L-tyrosine [cytosol] + proton [cytosol] + hydrogenphosphate [cytosol]. Glycyl-L-tyrosine transport via ABC system, encoded by SAG0313_RS119170 or (SAG0313_RS119160 or SAG0313_RS0110835) or (SAG0313_RS119165 or SAG0313_RS115135) or (SAG0313_RS117790 or SAG0313_RS119150). MetaNetX MNXR29611.
- Gemfibrozil 1-O-Beta-Glucuronide [extracellular space] -> Gemfibrozil 1-O-Beta-Glucuronide [cytosol]. transport of D-Glucuronate Gemfibrozil 1-O-Beta-Glucuronide, encoded by 1154904.3.1505_58.peg.
- M3 Glucuronide [extracellular space] -> M3 Glucuronide [cytosol]. transport of D-Glucuronate M3 Glucuronide, encoded by 1154904.3.1505_58.peg.
- Gemfibrozil M3 (Benzoic Acid Metabolite) [cytosol] -> Gemfibrozil M3 (Benzoic Acid Metabolite) [extracellular space]. beta-glucuronidase reaction product export Gemfibrozil M3 (Benzoic Acid Metabolite), no gene assigned.
- M2 Glucuronide [extracellular space] -> M2 Glucuronide [cytosol]. transport of D-Glucuronate M2 Glucuronide, encoded by 1154904.3.1505_58.peg.
- Gemfibrozil M2 (Benzyl Alcohol Metabolite) [cytosol] -> Gemfibrozil M2 (Benzyl Alcohol Metabolite) [extracellular space]. beta-glucuronidase reaction product export Gemfibrozil M2 (Benzyl Alcohol Metabolite), no gene assigned.
- M1 Glucuronide [extracellular space] -> M1 Glucuronide [cytosol]. transport of D-Glucuronate M1 Glucuronide, encoded by 1154904.3.1505_58.peg.
- Gemfibrozil M1 (4-Ring Hydroxylated Metabolite) [cytosol] -> Gemfibrozil M1 (4-Ring Hydroxylated Metabolite) [extracellular space]. beta-glucuronidase reaction product export Gemfibrozil M1 (4-Ring Hydroxylated Metabolite), no gene assigned.
- Gemfibrozil [cytosol] -> Gemfibrozil [extracellular space]. beta-glucuronidase reaction product export Gemfibrozil, no gene assigned.
- glucuronide-thiomethyl-acetaminophen conjugate [extracellular space] -> glucuronide-thiomethyl-acetaminophen conjugate [cytosol]. transport of D-Glucuronate glucuronide-thiomethyl-acetaminophen conjugate, encoded by 1154904.3.1505_58.peg.
- Water [extracellular space] <-> Water [cytosol]. H2O Transport via Diffusion, no gene assigned. MetaNetX MNXR98641.
- ATP [cytosol] + Water [cytosol] + Protoheme [extracellular space] -> ADP [cytosol] + proton [cytosol] + Protoheme [cytosol] + hydrogenphosphate [cytosol]. Heme transport via ABC system (EC 3.6.3.41), no gene assigned. MetaNetX MNXR76153.
- L-histidine [cytosol] <-> L-histidine [extracellular space]. Transport of L-Histidine by Y+ Transporter, encoded by 1154904.3.1223_16.peg.
- 4-Amino-5-hydroxymethyl-2-methylpyrimidine [extracellular space] + ATP [cytosol] + Water [cytosol] -> 4-Amino-5-hydroxymethyl-2-methylpyrimidine [cytosol] + ADP [cytosol] + proton [cytosol] + hydrogenphosphate [cytosol]. Hydroxymethylpyrimidine transport via ABC, encoded by 1154904.3.156_28.peg or 1154904.3.157_29.peg or 1154904.3.158_26.peg.
- Hesperetin 3,7-Diglucuronide [extracellular space] -> Hesperetin 3,7-Diglucuronide [cytosol]. transport of D-Glucuronate Hesperetin 3 7-Diglucuronide, encoded by 1154904.3.1505_58.peg.
- Hesperetin 3-O-Glucuronide 7-Sulfate [extracellular space] -> Hesperetin 3-O-Glucuronide 7-Sulfate [cytosol]. transport of D-Glucuronate Hesperetin 3-O-Glucuronide 7-Sulfate, encoded by 1154904.3.1505_58.peg.
- Hesperetin 3-O-Sulfate [cytosol] -> Hesperetin 3-O-Sulfate [extracellular space]. beta-glucuronidase reaction product export Hesperetin 3-O-Sulfate, no gene assigned.
- Hesperetin 7-O-Glucuronide 3-Sulfate [extracellular space] -> Hesperetin 7-O-Glucuronide 3-Sulfate [cytosol]. transport of D-Glucuronate Hesperetin 7-O-Glucuronide 3-Sulfate, encoded by 1154904.3.1505_58.peg.
- Hesperetin 7-O-Sulfate [cytosol] -> Hesperetin 7-O-Sulfate [extracellular space]. beta-glucuronidase reaction product export Hesperetin 7-O-Sulfate, no gene assigned.
- Hesperetin [cytosol] -> Hesperetin [extracellular space]. beta-glucuronidase reaction product export Hesperetin, no gene assigned.
- ibuprofen acyl glucuronide [extracellular space] -> ibuprofen acyl glucuronide [cytosol]. transport of D-Glucuronate ibuprofen acyl glucuronide, encoded by 1154904.3.1505_58.peg.
- ibuprofen-S [cytosol] -> ibuprofen-S [extracellular space]. beta-glucuronidase reaction product export ibuprofen-S, no gene assigned.
- ATP [cytosol] + Water [cytosol] + L-isoleucine [extracellular space] -> ADP [cytosol] + proton [cytosol] + L-isoleucine [cytosol] + hydrogenphosphate [cytosol]. L-isoleucine transport via ABC system, encoded by 1154904.3.1393_22.peg or 1154904.3.1394_23.peg or 1154904.3.1395_26.peg or 1154904.3.1396_25.peg or 1154904.3.1397_24.peg. MetaNetX MNXR3094.
- L-isoleucine [extracellular space] <-> L-isoleucine [cytosol]. Transport of L-Isoleucine  via Diffusion, encoded by 1154904.3.480_29.peg. MetaNetX MNXR100824.
- proton [extracellular space] + L-isoleucine [extracellular space] -> proton [cytosol] + L-isoleucine [cytosol]. L isoleucine transport in via proton symport, encoded by SAG0313_RS115805 or SAG0313_RS120465.
- L-isoleucine [extracellular space] + Sodium [extracellular space] -> L-isoleucine [cytosol] + Sodium [cytosol]. Transport of L-Isoleucine  via Sodium Symport, encoded by 1154904.3.92_27.peg. MetaNetX MNXR100823.
- Indomethacin Glucuronide [extracellular space] -> Indomethacin Glucuronide [cytosol]. transport of D-Glucuronate Indomethacin Glucuronide, encoded by 1154904.3.1505_58.peg.
- Indomethacin [cytosol] -> Indomethacin [extracellular space]. beta-glucuronidase reaction product export Indomethacin, no gene assigned.
- Indanyl Glucuronide M1 [extracellular space] -> Indanyl Glucuronide M1 [cytosol]. transport of D-Glucuronate Indanyl Glucuronide M1, encoded by 1154904.3.1505_58.peg.
- Indinavir [cytosol] -> Indinavir [extracellular space]. beta-glucuronidase reaction product export Indinavir, no gene assigned.
- Isosorbide 5-Mononitrate 2-Beta-D-Glucuronide [extracellular space] -> Isosorbide 5-Mononitrate 2-Beta-D-Glucuronide [cytosol]. transport of D-Glucuronate Isosorbide 5-Mononitrate 2-Beta-D-Glucuronide, encoded by 1154904.3.1505_58.peg.
- Isosorbide 5-Mononitrate [cytosol] -> Isosorbide 5-Mononitrate [extracellular space]. beta-glucuronidase reaction product export Isosorbide 5-Mononitrate, no gene assigned.
- Ketoprofen Glucuronide [extracellular space] -> Ketoprofen Glucuronide [cytosol]. transport of D-Glucuronate Ketoprofen Glucuronide, encoded by 1154904.3.1505_58.peg.
- Ketoprofen (2-(3-Benzoylphenyl)Propionic Acid) [cytosol] -> Ketoprofen (2-(3-Benzoylphenyl)Propionic Acid) [extracellular space]. beta-glucuronidase reaction product export Ketoprofen (2-(3-Benzoylphenyl)Propionic Acid), no gene assigned.
- ATP [cytosol] + Water [cytosol] + L-leucine [extracellular space] -> ADP [cytosol] + proton [cytosol] + L-leucine [cytosol] + hydrogenphosphate [cytosol]. L-leucine transport via ABC system, encoded by 1154904.3.1393_22.peg or 1154904.3.1394_23.peg or 1154904.3.1395_26.peg or 1154904.3.1396_25.peg or 1154904.3.1397_24.peg. MetaNetX MNXR3222.
- proton [extracellular space] + L-leucine [extracellular space] <-> proton [cytosol] + L-leucine [cytosol]. L-leucine reversible transport via proton symport, encoded by SAG0313_RS120465 or SAG0313_RS115805. MetaNetX MNXR3223.
- L-leucine [extracellular space] + Sodium [extracellular space] -> L-leucine [cytosol] + Sodium [cytosol]. Transport of L-Leucine via Sodium Symport, encoded by 1154904.3.92_27.peg. MetaNetX MNXR101056.
- Losartan-E3174/ losartan-M6 [cytosol] -> Losartan-E3174/ losartan-M6 [extracellular space]. beta-glucuronidase reaction product export Losartan-E3174/ losartan-M6, no gene assigned.
- Losartan-N1-glucuronide [extracellular space] -> Losartan-N1-glucuronide [cytosol]. transport of D-Glucuronate Losartan-N1-glucuronide, encoded by 1154904.3.1505_58.peg.
- Losartan-M4 (glucuronide derivative) [extracellular space] -> Losartan-M4 (glucuronide derivative) [cytosol]. transport of D-Glucuronate Losartan-M4 (glucuronide derivative), encoded by 1154904.3.1505_58.peg.
- Losartan-N2-glucuronide / Losartan-M7 [extracellular space] -> Losartan-N2-glucuronide / Losartan-M7 [cytosol]. transport of D-Glucuronate Losartan-N2-glucuronide / Losartan-M7, encoded by 1154904.3.1505_58.peg.
- Losartan [cytosol] -> Losartan [extracellular space]. beta-glucuronidase reaction product export Losartan, no gene assigned.
- proton [extracellular space] + L-lysine [extracellular space] <-> proton [cytosol] + L-lysine [cytosol]. L-lysine reversible transport via proton symport, encoded by 1154904.3.975_25.peg. MetaNetX MNXR3355.
- proton [extracellular space] + L-lactate [extracellular space] <-> proton [cytosol] + L-lactate [cytosol]. L-Lactate Reversible Transport via Proton Symport, no gene assigned. MetaNetX MNXR101277.
- ATP [cytosol] + Water [cytosol] + Maltohexaose [extracellular space] -> ADP [cytosol] + proton [cytosol] + Maltohexaose [cytosol] + hydrogenphosphate [cytosol]. maltohexaose transport via ABC system, encoded by SAG0313_RS114825 or SAG0313_RS114830 or SAG0313_RS114820. MetaNetX MNXR55687.
- ATP [cytosol] + Water [cytosol] + maltotriose [extracellular space] -> ADP [cytosol] + proton [cytosol] + maltotriose [cytosol] + hydrogenphosphate [cytosol]. Maltotriose transport via ABC system (EC 3.6.3), encoded by SAG0313_RS114825 and unknown gene and SAG0313_RS114830 and SAG0313_RS114820. MetaNetX MNXR55689.
- ATP [cytosol] + Water [cytosol] + Maltose [extracellular space] -> ADP [cytosol] + proton [cytosol] + Maltose [cytosol] + hydrogenphosphate [cytosol]. maltose transport via ABC system (EC 3.6.3.19), encoded by SAG0313_RS117345 or (SAG0313_RS114825 and SAG0313_RS114820 and SAG0313_RS114830). MetaNetX MNXR3403.
- Maltose [extracellular space] + Phosphoenolpyruvate [cytosol] -> Maltose 6-phosphate [cytosol] + Pyruvate [cytosol]. maltose transport via PEP:Pyr PTS, encoded by SAG0313_RS117510 and SAG0313_RS112515 and SAG0313_RS117510 and unknown gene. MetaNetX MNXR3404.
- D-Mannose [extracellular space] + Phosphoenolpyruvate [cytosol] -> D-Mannose 6-phosphate [cytosol] + Pyruvate [cytosol]. D-mannose transport via PEP:Pyr PTS, encoded by (SAG0313_RS119630 or SAG0313_RS117460) or (SAG0313_RS112515 and SAG0313_RS119625 and SAG0313_RS119620 and unknown gene and SAG0313_RS119620). MetaNetX MNXR3429.
- Midazolam-Glucuronide [extracellular space] -> Midazolam-Glucuronide [cytosol]. transport of D-Glucuronate Midazolam-glucuronide, encoded by 1154904.3.1505_58.peg.
- Midazolam Glucuronide [extracellular space] -> Midazolam Glucuronide [cytosol]. transport of D-Glucuronate Midazolam Glucuronide, encoded by 1154904.3.1505_58.peg.
- Midazolam [cytosol] -> Midazolam [extracellular space]. beta-glucuronidase reaction product export Midazolam, no gene assigned.
- ATP [cytosol] + Water [cytosol] + L-methionyl-L-alanine [extracellular space] -> ADP [cytosol] + proton [cytosol] + L-methionyl-L-alanine [cytosol] + hydrogenphosphate [cytosol]. L-methionyl-L-alanine transport via ABC system, encoded by SAG0313_RS119170 or (SAG0313_RS0110835 or SAG0313_RS119160) or (SAG0313_RS119165 or SAG0313_RS115135) or (SAG0313_RS119150 or SAG0313_RS117790). MetaNetX MNXR79907.
- ATP [cytosol] + Water [cytosol] + D-Methionine [extracellular space] -> ADP [cytosol] + proton [cytosol] + D-Methionine [cytosol] + hydrogenphosphate [cytosol]. D-methionine transport via ABC system, encoded by (SAG0313_RS112740 or SAG0313_RS113000) and (QOR44_RS03705 or SAG0313_RS117755 or SAG0313_RS113015 or SAG0313_RS112735) and unknown gene. MetaNetX MNXR3489.
- ATP [cytosol] + Water [cytosol] + L-Methionine Sulfoxide [extracellular space] -> ADP [cytosol] + proton [cytosol] + L-Methionine Sulfoxide [cytosol] + hydrogenphosphate [cytosol]. L-methionine S-oxide transport via ABC system, encoded by (SAG0313_RS113000 or SAG0313_RS112740) and unknown gene and (SAG0313_RS113015 or SAG0313_RS117755 or QOR44_RS03705 or SAG0313_RS112735). MetaNetX MNXR3496.
- ATP [cytosol] + Water [cytosol] + L-methionine-R-sulfoxide [extracellular space] -> ADP [cytosol] + proton [cytosol] + L-methionine-R-sulfoxide [cytosol] + hydrogenphosphate [cytosol]. L-methionine R-oxide transport via ABC system, encoded by (SAG0313_RS112740 or SAG0313_RS113000) and (QOR44_RS03705 or SAG0313_RS117755 or SAG0313_RS113015 or SAG0313_RS112735) and unknown gene. MetaNetX MNXR27805.
- ATP [cytosol] + Water [cytosol] + L-methionine [extracellular space] -> ADP [cytosol] + proton [cytosol] + L-methionine [cytosol] + hydrogenphosphate [cytosol]. L-methionine transport via ABC system, encoded by 1154904.3.1677_24.peg or 1154904.3.1678_25.peg or 1154904.3.1943_23.peg or 1154904.3.538_23.peg or 1154904.3.648_25.peg or 1154904.3.94_26.peg or 1154904.3.95_27.peg or 1154904.3.96_28.peg. MetaNetX MNXR3503.
- Misonidazole Glucuronide [extracellular space] -> Misonidazole Glucuronide [cytosol]. transport of D-Glucuronate Misonidazole Glucuronide, encoded by 1154904.3.1505_58.peg.
- Misonidazole [cytosol] -> Misonidazole [extracellular space]. beta-glucuronidase reaction product export Misonidazole, no gene assigned.
- Menaquinone 7 [extracellular space] -> Menaquinone 7 [cytosol]. Menaquinone secretion (menaquinone 7), no gene assigned. MetaNetX MNXR80882.
- D-Mannitol [extracellular space] + Phosphoenolpyruvate [cytosol] -> D-Mannitol 1-phosphate [cytosol] + Pyruvate [cytosol]. mannitol transport via PEP:Pyr PTS, encoded by unknown genes and SAG0313_RS112515. MetaNetX MNXR38088.
- ATP [cytosol] + Water [cytosol] + Mn2+ [extracellular space] -> ADP [cytosol] + proton [cytosol] + Mn2+ [cytosol] + hydrogenphosphate [cytosol]. manganese transport via ABC system (EC 3.6.3.35), encoded by SAG0313_RS115200 and unknown gene and SAG0313_RS115195 and SAG0313_RS115205. MetaNetX MNXR19986.
- proton [extracellular space] + Mn2+ [extracellular space] -> proton [cytosol] + Mn2+ [cytosol]. manganese transport in via proton symport, encoded by SAG0313_RS115970. MetaNetX MNXR69476.
- Morphine 3-Glucuronide [extracellular space] -> Morphine 3-Glucuronide [cytosol]. transport of D-Glucuronate Morphine 3-Glucuronide, encoded by 1154904.3.1505_58.peg.
- Morphine 6-Glucuronide [extracellular space] -> Morphine 6-Glucuronide [cytosol]. transport of D-Glucuronate Morphine 6-Glucuronide, encoded by 1154904.3.1505_58.peg.
- Morphine [cytosol] -> Morphine [extracellular space]. beta-glucuronidase reaction product export Morphine, no gene assigned.
- Metronidazole Beta-D-Glucuronide [extracellular space] -> Metronidazole Beta-D-Glucuronide [cytosol]. transport of D-Glucuronate Metronidazole Beta-D-Glucuronide, encoded by 1154904.3.1505_58.peg.
- Metronidazole [cytosol] -> Metronidazole [extracellular space]. beta-glucuronidase reaction product export Metronidazole, no gene assigned.
- ATP [cytosol] + Water [cytosol] + Nicotinate [extracellular space] -> ADP [cytosol] + proton [cytosol] + Nicotinate [cytosol] + hydrogenphosphate [cytosol]. Nicotinic acid transport in via ABC transporter, encoded by 1154904.3.1374.peg.